One subsystem of S65_minglc_871_04-11-2021 (andreas-wagner-uzh/community-assembly-2022), a genome-scale metabolic model of an organism or community that the file does not name: 5 reactions.
The model file names no subsystems; reactions are grouped by the subsystem or pathway that their identifiers have in BiGG, VMH, KEGG or MetaCyc, so a group may be only a fragment of its pathway.

reaction | equation | compartment | EC | gene rule | PMID
Acetylcholine aectylhydrolase | H2O + Acetylcholine → Acetate + chol | cytosol | - | - | -
sn-Glycerol-3-phosphate:(acceptor) 2-oxidoreductase | FAD + Glycerol-3-phosphate ⇌ Glycerone-phosphate + fadh2 | cytosol | - | - | -
sn-Glycerol-3-phosphate:NAD+ 2-oxidoreductase | NAD + Glycerol-3-phosphate ⇌ NADH + H+ + Glycerone-phosphate | cytosol | - | - | -
Ethanolamine ammonia-lyase | etha ⇌ NH3 + Acetaldehyde | cytosol | - | - | -
Phosphocholine phosphohydrolase | H2O + Phosphocholine → Phosphate + chol | cytosol | - | - | -

Subsystem: Glycerophospholipid metabolism